One subsystem of Klebsiella_variicola_Metacyc (JunGeng/Microbiota-D3), a genome-scale metabolic model of Klebsiella variicola: 3 reactions and 12 genes.

1. acetyl-CoA C-acetyltransferase;acetoacetyl-CoA thiolase;acetyl-CoA acetyltransferase;acetoacetyl-CoA beta-ketothiolase, EC 2.3.1.9
   2 acetyl-CoA <=> acetoacetyl-CoA + CoA  (system)
   Genes: WP_008806357.1 or WP_023322772.1 or WP_040968458.1

2. acetate kinase, EC 2.7.2.1
   acetate + ATP <=> acetyl phosphate + ADP  (system)
   Genes: WP_008803940.1 or WP_012541255.1 or WP_022065721.1 or WP_040968771.1 or WP_040968772.1

3. phosphate acetyltransferase;phosphotransacetylase, EC 2.3.1.8
   acetyl-CoA + phosphate <=> acetyl phosphate + CoA  (system)
   Genes: WP_008806307.1 or WP_012967509.1 or WP_023296997.1 or WP_040968770.1

Genes: WP_008806357.1, WP_023322772.1, WP_040968458.1, WP_008803940.1, WP_012541255.1, WP_022065721.1, WP_040968771.1, WP_040968772.1, WP_008806307.1, WP_012967509.1, WP_023296997.1, WP_040968770.1

Subsystem: L-lysine fermentation to acetate and butanoate